Pathway: Inositol phosphate metabolism - Rhodovulum sp. HP10
KEGG pathway rhov00562
Organism: Rhodovulum sp. HP10 (Prokaryotes > Bacteria > Alphaproteobacteria > Rhodovulum)
Derived from the reference map by orthology, which does not show that the pathway is active here.
Class: Metabolism > Carbohydrate metabolism

Reactions:
1D-myo-Inositol 3-phosphate => myo-Inositol. 1D-myo-Inositol 3-phosphate + H2O <=> myo-Inositol + Orthophosphate (R01187, EC 3.1.3.25). Catalysed by myo-inositol-1(or 4)-monophosphatase: ACK8CO_07840, ACK8CO_18425.
Inositol 1-phosphate => myo-Inositol. Inositol 1-phosphate + H2O <=> myo-Inositol + Orthophosphate (R01185, EC 3.1.3.25). Catalysed by myo-inositol-1(or 4)-monophosphatase: ACK8CO_07840, ACK8CO_18425.
2-Deoxy-5-keto-D-gluconic acid => 2-Deoxy-5-keto-D-gluconic acid 6-phosphate. 2-Deoxy-5-keto-D-gluconic acid + ATP <=> 2-Deoxy-5-keto-D-gluconic acid 6-phosphate + ADP (R05661, EC 2.7.1.92). Catalysed by 5-dehydro-2-deoxygluconokinase: ACK8CO_10350.
3-Oxopropanoate => Acetyl-CoA. 3-Oxopropanoate + CoA + NAD+ <=> Acetyl-CoA + CO2 + NADH + H+ (R00705, EC 1.2.1.18, 1.2.1.27). Catalysed by malonate-semialdehyde dehydrogenase (acetylating) / methylmalonate-semialdehyde dehydrogenase: ACK8CO_02215.
3-Oxopropanoate => Acetyl-CoA. 3-Oxopropanoate + CoA + NADP+ <=> Acetyl-CoA + CO2 + NADPH + H+ (R00706, EC 1.2.1.18). Catalysed by malonate-semialdehyde dehydrogenase (acetylating) / methylmalonate-semialdehyde dehydrogenase: ACK8CO_02215.
Glycerone phosphate => D-Glyceraldehyde 3-phosphate. D-Glyceraldehyde 3-phosphate <=> Glycerone phosphate (R01015, EC 5.3.1.1). Catalysed by triosephosphate isomerase (TIM): tpiA (ACK8CO_18770).
myo-Inositol 4-phosphate => myo-Inositol. myo-Inositol 4-phosphate + H2O <=> myo-Inositol + Orthophosphate (R01186, EC 3.1.3.25). Catalysed by myo-inositol-1(or 4)-monophosphatase: ACK8CO_07840, ACK8CO_18425.
